# Biosynthesis of secondary metabolites - Spirosoma endbachense (part 3 of 3)
KEGG pathway senf01110
Organism: Spirosoma endbachense (Prokaryotes > Bacteria > Bacteroidota > Spirosoma)
Derived from the reference map by orthology, which does not show that the pathway is active here.

[Further reactions]
sn-Glycerol 3-phosphate <=> Glycerone phosphate. sn-Glycerol 3-phosphate + NAD+ <=> Glycerone phosphate + NADH + H+ (R00842, EC 1.1.1.94). Catalysed by glycerol-3-phosphate dehydrogenase (NAD(P)+): GJR95_03330.
sn-Glycerol 3-phosphate <=> Glycerone phosphate. sn-Glycerol 3-phosphate + NADP+ <=> Glycerone phosphate + NADPH + H+ (R00844, EC 1.1.1.94). Catalysed by glycerol-3-phosphate dehydrogenase (NAD(P)+): GJR95_03330.
sn-Glycerol 3-phosphate <=> Glycerone phosphate. sn-Glycerol 3-phosphate + FAD <=> Glycerone phosphate + FADH2 (R00848, EC 1.1.5.3). Catalysed by glycerol-3-phosphate dehydrogenase: GJR95_29420.
sn-Glycerol 3-phosphate <=> 1-Acyl-sn-glycerol 3-phosphate. Acyl phosphate + sn-Glycerol 3-phosphate <=> 1-Acyl-sn-glycerol 3-phosphate + Orthophosphate (R12241, EC 2.3.1.275). Catalysed by acyl phosphate:glycerol-3-phosphate acyltransferase: plsY (GJR95_25285).
D-Ribulose 5-phosphate <=> D-Xylulose 5-phosphate (R01529, EC 5.1.3.1). Catalysed by ribulose-phosphate 3-epimerase: GJR95_40425.
2-Polyprenyl-6-methoxy-1,4-benzoquinone <=> 2-Polyprenyl-3-methyl-6-methoxy-1,4-benzoquinone. 2-Polyprenyl-6-methoxy-1,4-benzoquinone + S-Adenosyl-L-methionine <=> 2-Polyprenyl-3-methyl-6-methoxy-1,4-benzoquinone + S-Adenosyl-L-homocysteine (R08774). Catalysed by demethylmenaquinone methyltransferase / 2-methoxy-6-polyprenyl-1,4-benzoquinol methylase: ubiE.
D-Fructose 6-phosphate <=> D-Fructose 1,6-bisphosphate. ATP + D-Fructose 6-phosphate <=> ADP + D-Fructose 1,6-bisphosphate (R00756, EC 2.7.1.11). Catalysed by 6-phosphofructokinase 1: pfkA (GJR95_15085).
D-Fructose 1,6-bisphosphate <=> Glycerone phosphate + D-Glyceraldehyde 3-phosphate (R01068, EC 4.1.2.13). Catalysed by fructose-bisphosphate aldolase, class II: fbaA (GJR95_34455).
D-Glyceraldehyde 3-phosphate <=> Glycerone phosphate (R01015, EC 5.3.1.1). Catalysed by triosephosphate isomerase (TIM): GJR95_26280.
D-Glyceraldehyde 3-phosphate <=> 3-Phospho-D-glyceroyl phosphate. D-Glyceraldehyde 3-phosphate + Orthophosphate + NAD+ <=> 3-Phospho-D-glyceroyl phosphate + NADH + H+ (R01061, EC 1.2.1.12). Catalysed by glyceraldehyde 3-phosphate dehydrogenase (phosphorylating): gap (GJR95_02115), GJR95_12665.
D-Glyceraldehyde 3-phosphate + D-Fructose 6-phosphate <=> D-Erythrose 4-phosphate + D-Xylulose 5-phosphate. D-Fructose 6-phosphate + D-Glyceraldehyde 3-phosphate <=> D-Erythrose 4-phosphate + D-Xylulose 5-phosphate (R01067, EC 2.2.1.1). Catalysed by transketolase: GJR95_02470, GJR95_02475, GJR95_07300, GJR95_07305, tkt (GJR95_33855), GJR95_35210, GJR95_35215, GJR95_40390, GJR95_40405.
D-Glyceraldehyde 3-phosphate + Sedoheptulose 7-phosphate <=> D-Xylulose 5-phosphate + D-Ribose 5-phosphate. Sedoheptulose 7-phosphate + D-Glyceraldehyde 3-phosphate <=> D-Ribose 5-phosphate + D-Xylulose 5-phosphate (R01641, EC 2.2.1.1). Catalysed by transketolase: GJR95_02470, GJR95_02475, GJR95_07300, GJR95_07305, tkt, GJR95_35210, GJR95_35215, GJR95_40390, GJR95_40405.
D-Ribose 5-phosphate <=> 5-Phospho-alpha-D-ribose 1-diphosphate. ATP + D-Ribose 5-phosphate <=> AMP + 5-Phospho-alpha-D-ribose 1-diphosphate (R01049, EC 2.7.6.1). Catalysed by ribose-phosphate pyrophosphokinase: prs (GJR95_22870).
D-Ribose 5-phosphate <=> D-Ribulose 5-phosphate (R01056, EC 5.3.1.6). Catalysed by ribose 5-phosphate isomerase B: rpiB (GJR95_06960), rpiB (GJR95_08250).
D-Glyceraldehyde 3-phosphate + Sedoheptulose 7-phosphate <=> D-Erythrose 4-phosphate + D-Fructose 6-phosphate. Sedoheptulose 7-phosphate + D-Glyceraldehyde 3-phosphate <=> D-Erythrose 4-phosphate + D-Fructose 6-phosphate (R08575, EC 2.2.1.2). Catalysed by transaldolase: fsa (GJR95_20390).
D-Fructose 6-phosphate <=> D-Fructose 1,6-bisphosphate. D-Fructose 1,6-bisphosphate + H2O <=> D-Fructose 6-phosphate + Orthophosphate (R00762, EC 3.1.3.11). Catalysed by fructose-1,6-bisphosphatase I: GJR95_26130, GJR95_34915.
2-Oxoadipate <=> Glutaryl-CoA. 2-Oxoadipate + CoA + NAD+ <=> Glutaryl-CoA + CO2 + NADH + H+ (R01933, EC 1.2.1.-). Catalysed by dihydrolipoyl dehydrogenase: lpdA; 2-oxoglutarate dehydrogenase E2 component (dihydrolipoamide succinyltransferase): odhB, GJR95_31060.
Glutaryl-CoA <=> Crotonoyl-CoA. Glutaryl-CoA + Electron-transferring flavoprotein <=> Crotonoyl-CoA + Reduced electron-transferring flavoprotein + CO2 (R02488, EC 1.3.8.6). Catalysed by glutaryl-CoA dehydrogenase: GJR95_06515.
Deacetylcephalosporin C <=> Cephalosporin C. Cephalosporin C + H2O <=> Deacetylcephalosporin C + Acetate (R03062, EC 3.1.1.41). Catalysed by cephalosporin-C deacetylase: GJR95_01620.
Indole <=> L-Tryptophan. L-Serine + Indole <=> L-Tryptophan + H2O (R00674, EC 4.2.1.20). Catalysed by tryptophan synthase alpha chain: GJR95_10620; tryptophan synthase beta chain: trpB; tryptophan synthase beta chain: GJR95_31610.
L-Arginine <=> L-Citrulline. L-Arginine + H2O <=> L-Citrulline + Ammonia (R00552, EC 3.5.3.6). Catalysed by arginine deiminase: GJR95_32490.
L-Arginine <=> Agmatine. L-Arginine <=> Agmatine + CO2 (R00566, EC 4.1.1.19). Catalysed by arginine decarboxylase: GJR95_30070.
Agmatine <=> Putrescine. Agmatine + H2O <=> Putrescine + Urea (R01157, EC 3.5.3.11). Catalysed by agmatinase: GJR95_14835.
Agmatine <=> N-Carbamoylputrescine. Agmatine + H2O <=> N-Carbamoylputrescine + Ammonia (R01416, EC 3.5.3.12). Catalysed by agmatine deiminase: GJR95_16440.
Agmatine <=> N1-[(S)-3-amino-3-carboxypropyl]agmatine. N1-[(S)-3-amino-3-carboxypropyl]agmatine + NADP+ + H2O <=> Agmatine + L-Aspartate 4-semialdehyde + NADPH + H+ (R13291, EC 1.5.1.55). Catalysed by carboxyaminopropylagmatine dehydrogenase: GJR95_19535.
N1-[(S)-3-amino-3-carboxypropyl]agmatine <=> N1-(3-Aminopropyl)agmatine. N1-[(S)-3-amino-3-carboxypropyl]agmatine <=> N1-(3-Aminopropyl)agmatine + CO2 (R13284, EC 4.1.1.127). Catalysed by carboxyaminopropylagmatine decarboxylase: nspC (GJR95_21265).
Propanoyl-CoA <=> (S)-Methylmalonyl-CoA. ATP + Propanoyl-CoA + HCO3- <=> ADP + Orthophosphate + (S)-Methylmalonyl-CoA (R01859, EC 6.4.1.3). Catalysed by propionyl-CoA carboxylase beta subunit: GJR95_02435.
Prephenate <=> 3-(4-Hydroxyphenyl)pyruvate. Prephenate + NAD+ <=> 3-(4-Hydroxyphenyl)pyruvate + CO2 + NADH + H+ (R01728, EC 1.3.1.12). Catalysed by prephenate dehydrogenase: GJR95_05060.
Isocitrate <=> Oxalosuccinate. Isocitrate + NADP+ <=> Oxalosuccinate + NADPH + H+ (R01899, EC 1.1.1.42). Catalysed by isocitrate dehydrogenase: GJR95_09495.
Oxalosuccinate <=> 2-Oxoglutarate. Oxalosuccinate <=> 2-Oxoglutarate + CO2 (R00268, EC 1.1.1.42). Catalysed by isocitrate dehydrogenase: GJR95_09495.
(S)-Malate <=> Oxaloacetate. (S)-Malate + Quinone <=> Oxaloacetate + Hydroquinone (R00361, EC 1.1.5.4). Catalysed by malate dehydrogenase (quinone): GJR95_34975.
(S)-Malate <=> Fumarate. (S)-Malate <=> Fumarate + H2O (R01082, EC 4.2.1.2). Catalysed by fumarate hydratase, class II: fumC (GJR95_22940).
D-Glucose 1-phosphate <=> ADP-glucose. ADP-glucose + H2O <=> AMP + D-Glucose 1-phosphate (R00951, EC 3.6.1.21). Catalysed by ADP-sugar diphosphatase: GJR95_27635.
D-Glucose 1-phosphate <=> alpha-D-Glucose 6-phosphate (R00959, EC 5.4.2.2). Catalysed by phosphoglucomutase: GJR95_19765.
alpha-D-Glucose 6-phosphate <=> beta-D-Glucose 6-phosphate (R02739, EC 5.3.1.9). Catalysed by glucose-6-phosphate isomerase: GJR95_03935.
beta-D-Glucose 6-phosphate <=> D-Glucono-1,5-lactone 6-phosphate. beta-D-Glucose 6-phosphate + NADP+ <=> D-Glucono-1,5-lactone 6-phosphate + NADPH + H+ (R02736, EC 1.1.1.363, 1.1.1.49). Catalysed by glucose-6-phosphate 1-dehydrogenase: zwf (GJR95_08245).
D-Glucono-1,5-lactone 6-phosphate <=> 6-Phospho-D-gluconate. D-Glucono-1,5-lactone 6-phosphate + H2O <=> 6-Phospho-D-gluconate (R02035, EC 3.1.1.31). Catalysed by 6-phosphogluconolactonase: pgl (GJR95_08240); 6-phosphogluconolactonase: GJR95_25820.
6-Phospho-D-gluconate <=> D-Ribulose 5-phosphate. 6-Phospho-D-gluconate + NADP+ <=> D-Ribulose 5-phosphate + CO2 + NADPH + H+ (R01528, EC 1.1.1.44). Catalysed by 6-phosphogluconate dehydrogenase: gnd (GJR95_01125), gnd (GJR95_29225).
6-Phospho-D-gluconate <=> D-Ribulose 5-phosphate. 6-Phospho-D-gluconate + NAD+ <=> D-Ribulose 5-phosphate + CO2 + NADH + H+ (R10221, EC 1.1.1.343). Catalysed by 6-phosphogluconate dehydrogenase: gnd.
beta-D-Glucose 6-phosphate <=> D-Glucono-1,5-lactone 6-phosphate. beta-D-Glucose 6-phosphate + NAD+ <=> D-Glucono-1,5-lactone 6-phosphate + NADH + H+ (R10907, EC 1.1.1.363). Catalysed by glucose-6-phosphate 1-dehydrogenase: zwf.
alpha-D-Glucose 6-phosphate <=> beta-D-Fructose 6-phosphate (R02740, EC 5.3.1.9). Catalysed by glucose-6-phosphate isomerase: GJR95_03935.
alpha-D-Glucose 6-phosphate <=> D-Fructose 6-phosphate (R13199, EC 5.3.1.9). Catalysed by glucose-6-phosphate isomerase: GJR95_03935.
D-Glucose 1-phosphate <=> D-Glucose 6-phosphate (R08639, EC 5.4.2.2). Catalysed by phosphoglucomutase: GJR95_19765.
D-Glucose 6-phosphate <=> D-Glucose. ATP + D-Glucose <=> ADP + D-Glucose 6-phosphate (R00299, EC 2.7.1.2). Catalysed by glucokinase: GJR95_15930, GJR95_22370, GJR95_25580, GJR95_28775, GJR95_37280, GJR95_37305.
D-Glucono-1,5-lactone <=> D-Gluconic acid. D-Glucono-1,5-lactone + H2O <=> D-Gluconic acid (R01519, EC 3.1.1.17). Catalysed by gluconolactonase: GJR95_03470, GJR95_21665, GJR95_22180, GJR95_30415, GJR95_34275.
D-Gluconic acid <=> 6-Phospho-D-gluconate. ATP + D-Gluconic acid <=> ADP + 6-Phospho-D-gluconate (R01737, EC 2.7.1.12). Catalysed by gluconokinase: GJR95_13215.
D-Glucose <=> D-Glucono-1,5-lactone. D-Glucose + Ubiquinone <=> D-Glucono-1,5-lactone + Ubiquinol (R06620, EC 1.1.5.2). Catalysed by quinoprotein glucose dehydrogenase: GJR95_13250, GJR95_15685, GJR95_21365, GJR95_23025, GJR95_24195, GJR95_30720, GJR95_34810, GJR95_35870, GJR95_36005, GJR95_39225, GJR95_39395.
D-Glucose 6-phosphate <=> D-Fructose 6-phosphate (R00771, EC 5.3.1.9). Catalysed by glucose-6-phosphate isomerase: GJR95_03935.
1D-myo-Inositol 3-phosphate <=> myo-Inositol. 1D-myo-Inositol 3-phosphate + H2O <=> myo-Inositol + Orthophosphate (R01187, EC 3.1.3.25). Catalysed by myo-inositol-1(or 4)-monophosphatase: GJR95_17740.
Starch <=> D-Glucose 1-phosphate. Starch + Orthophosphate <=> Amylose + D-Glucose 1-phosphate (R02111, EC 2.4.1.1). Catalysed by 4-alpha-glucanotransferase: malQ (GJR95_27935).
Starch <=> Maltose + Dextrin. Starch <=> Dextrin + Maltose (R02112, EC 3.2.1.1). Catalysed by alpha-amylase: GJR95_14420.
Maltodextrin <=> Maltose. Maltodextrin + H2O <=> Maltose (R11262, EC 3.2.1.1). Catalysed by alpha-amylase: GJR95_14420.
alpha,alpha-Trehalose <=> D-Glucose. alpha,alpha-Trehalose + H2O <=> 2 D-Glucose (R00010, EC 3.2.1.28). Catalysed by alpha,alpha-trehalase: treF (GJR95_09565).
L-Homoserine <=> O-Succinyl-L-homoserine. Succinyl-CoA + L-Homoserine <=> CoA + O-Succinyl-L-homoserine (R01777, EC 2.3.1.46). Catalysed by homoserine O-acetyltransferase/O-succinyltransferase: metX (GJR95_21000), GJR95_24805.
O-Succinyl-L-homoserine <=> Succinate + L-Cystathionine. O-Succinyl-L-homoserine + L-Cysteine <=> L-Cystathionine + Succinate (R03260, EC 2.5.1.48). Catalysed by cystathionine gamma-synthase: GJR95_00965, GJR95_01140.
Succinate <=> Succinyl-CoA. ATP + Succinate + CoA <=> ADP + Orthophosphate + Succinyl-CoA (R00405, EC 6.2.1.5). Catalysed by succinyl-CoA synthetase alpha subunit: sucD (GJR95_21480); succinyl-CoA synthetase beta subunit: sucC (GJR95_07275).
Succinate <=> Fumarate. Quinone + Succinate <=> Hydroquinone + Fumarate (R02164, EC 1.3.5.1). Catalysed by succinate dehydrogenase flavoprotein subunit: sdhA (GJR95_26820); succinate dehydrogenase iron-sulfur subunit: GJR95_26815; succinate dehydrogenase cytochrome b subunit: GJR95_17095, GJR95_26825.
L-Threonine <=> Glycine. L-Threonine <=> Glycine + Acetaldehyde (R00751, EC 4.1.2.48). Catalysed by threonine aldolase: GJR95_17745.
L-Threonine <=> 2-Oxobutanoate. L-Threonine <=> 2-Oxobutanoate + Ammonia (R00996, EC 4.3.1.19). Catalysed by threonine dehydratase: ilvA.
Links Echinenone and 3'-Hydroxyechinenone. Echinenone + 2 Reduced ferredoxin + H+ + Oxygen <=> 3'-Hydroxyechinenone + 2 Oxidized ferredoxin + H2O (R07561, EC 1.14.15.24). Catalysed by beta-carotene 3-hydroxylase: GJR95_27815.
Links 3'-Hydroxyechinenone and Adonixanthin. 3'-Hydroxyechinenone + 2 Reduced ferredoxin + H+ + Oxygen <=> Adonixanthin + 2 Oxidized ferredoxin + H2O (R07569, EC 1.14.15.24). Catalysed by beta-carotene 3-hydroxylase: GJR95_27815.
Echinenone <=> 3-Hydroxyechinenone. Echinenone + 2 Reduced ferredoxin + H+ + Oxygen <=> 3-Hydroxyechinenone + 2 Oxidized ferredoxin + H2O (R07562, EC 1.14.15.24). Catalysed by beta-carotene 3-hydroxylase: GJR95_27815.
3-Hydroxyechinenone <=> Adonixanthin. 3-Hydroxyechinenone + 2 Reduced ferredoxin + H+ + Oxygen <=> Adonixanthin + 2 Oxidized ferredoxin + H2O (R07570, EC 1.14.15.24). Catalysed by beta-carotene 3-hydroxylase: GJR95_27815.
Penicillin <=> 6-Aminopenicillanate. Penicillin + H2O <=> Carboxylate + 6-Aminopenicillanate (R02170, EC 3.5.1.11). Catalysed by penicillin G amidase: GJR95_20080, GJR95_27300.
Penicillin <=> Penicilloic acid. Penicillin + H2O <=> Penicilloic acid (R06363, EC 3.5.2.6). Catalysed by beta-lactamase class A: bla (GJR95_06875), bla (GJR95_17940), bla (GJR95_23690).
Fe-coproporphyrin III <=> Coproporphyrin III. Fe-coproporphyrin III + 2 H+ <=> Coproporphyrin III + Fe2+ (R11329, EC 4.99.1.9). Catalysed by protoporphyrin/coproporphyrin ferrochelatase: GJR95_00445.
Aminofructose 6-phosphate <=> Iminoerythrose 4-phosphate. Aminofructose 6-phosphate + D-Ribose 5-phosphate <=> Iminoerythrose 4-phosphate + Sedoheptulose 7-phosphate (R06590, EC 2.2.1.1). Catalysed by transketolase: GJR95_02470, GJR95_02475, GJR95_07300, GJR95_07305, tkt, GJR95_35210, GJR95_35215, GJR95_40390, GJR95_40405.
4,4'-Diaponeurosporene <=> 4,4'-Diaponeurosporenic acid. 4,4'-Diaponeurosporene + 3 Reduced acceptor + 3 Oxygen <=> 4,4'-Diaponeurosporenic acid + 3 Acceptor + 4 H2O (R07654). Catalysed by diapolycopene oxygenase: crtI (GJR95_21410).
4,4'-Diapolycopene <=> 4,4'-Diapolycopenedial. 4,4'-Diapolycopene + 4 Reduced acceptor + 4 Oxygen <=> 4,4'-Diapolycopenedial + 4 Acceptor + 6 H2O (R09671, EC 1.14.99.44). Catalysed by diapolycopene oxygenase: crtI.
AMP <=> ADP. ATP + AMP <=> 2 ADP (R00127, EC 2.7.4.3). Catalysed by adenylate kinase: GJR95_27030.
IMP <=> 1-(5'-Phosphoribosyl)-5-formamido-4-imidazolecarboxamide. IMP + H2O <=> 1-(5'-Phosphoribosyl)-5-formamido-4-imidazolecarboxamide (R01127, EC 3.5.4.10). Catalysed by phosphoribosylaminoimidazolecarboxamide formyltransferase / IMP cyclohydrolase: purH (GJR95_30350).
IMP <=> Xanthosine 5'-phosphate. IMP + NAD+ + H2O <=> Xanthosine 5'-phosphate + NADH + H+ (R01130, EC 1.1.1.205). Catalysed by IMP dehydrogenase: guaB (GJR95_03270).
Xanthosine 5'-phosphate <=> Xanthine. Xanthosine 5'-phosphate + Diphosphate <=> Xanthine + 5-Phospho-alpha-D-ribose 1-diphosphate (R02142, EC 2.4.2.8). Catalysed by hypoxanthine phosphoribosyltransferase: hpt (GJR95_27380).
Xanthosine 5'-phosphate <=> Xanthosine. Xanthosine 5'-phosphate + H2O <=> Xanthosine + Orthophosphate (R02719, EC 3.1.3.5). Catalysed by 5'-nucleotidase: GJR95_14035; 5'/3'-nucleotidase: surE (GJR95_36490).
L-Asparagine <=> L-Aspartate. L-Asparagine + H2O <=> L-Aspartate + Ammonia (R00485, EC 3.5.1.1). Catalysed by L-asparaginase: GJR95_17550.
Sulfate <=> Adenylyl sulfate. ATP + Sulfate <=> Diphosphate + Adenylyl sulfate (R00529, EC 2.7.7.4). Catalysed by sulfate adenylyltransferase subunit 1: GJR95_17850; sulfate adenylyltransferase subunit 2: cysD (GJR95_17845).
L-Asparagine <=> L-Aspartate. ATP + L-Aspartate + L-Glutamine + H2O <=> AMP + Diphosphate + L-Asparagine + L-Glutamate (R00578, EC 6.3.5.4). Catalysed by asparagine synthase (glutamine-hydrolysing): GJR95_07500, GJR95_19000.
N-Acetylornithine <=> L-Ornithine. N-Acetylornithine + H2O <=> Acetate + L-Ornithine (R00669, EC 3.5.1.16). Catalysed by acetylornithine deacetylase: GJR95_13295.
Ethanol <=> Acetaldehyde. Ethanol + NADP+ <=> Acetaldehyde + NADPH + H+ (R00746, EC 1.1.1.2). Catalysed by alcohol dehydrogenase (NADP+): GJR95_01915, GJR95_14300, GJR95_36660.
Ethanol <=> Acetaldehyde. Ethanol + NAD+ <=> Acetaldehyde + NADH + H+ (R00754, EC 1.1.1.1). Catalysed by alcohol dehydrogenase, propanol-preferring: adhP (GJR95_11240).
5-Phosphoribosylamine <=> 5-Phospho-alpha-D-ribose 1-diphosphate. 5-Phosphoribosylamine + Diphosphate + L-Glutamate <=> L-Glutamine + 5-Phospho-alpha-D-ribose 1-diphosphate + H2O (R01072, EC 2.4.2.14). Catalysed by amidophosphoribosyltransferase: GJR95_22480.
L-Leucine <=> 4-Methyl-2-oxopentanoate. L-Leucine + 2-Oxoglutarate <=> 4-Methyl-2-oxopentanoate + L-Glutamate (R01090, EC 2.6.1.42). Catalysed by branched-chain amino acid aminotransferase: GJR95_03300, GJR95_30540, GJR95_34695.
Butanoyl-CoA <=> Crotonoyl-CoA. Butanoyl-CoA + FAD <=> FADH2 + Crotonoyl-CoA (R01175, EC 1.3.8.1, 1.3.8.7). Catalysed by butyryl-CoA dehydrogenase: GJR95_21250; acyl-CoA dehydrogenase: GJR95_19660.
alpha-D-Glucose <=> beta-D-Glucose (R01602, EC 5.1.3.3). Catalysed by aldose 1-epimerase: GJR95_04790, GJR95_20290, GJR95_41295.
beta-D-Glucose <=> beta-D-Glucose 6-phosphate. ATP + beta-D-Glucose <=> ADP + beta-D-Glucose 6-phosphate (R01600, EC 2.7.1.2). Catalysed by glucokinase: GJR95_15930, GJR95_22370, GJR95_25580, GJR95_28775, GJR95_37280, GJR95_37305.
alpha-D-Glucose <=> alpha-D-Glucose 6-phosphate. ATP + alpha-D-Glucose <=> ADP + alpha-D-Glucose 6-phosphate (R01786, EC 2.7.1.2). Catalysed by glucokinase: GJR95_15930, GJR95_22370, GJR95_25580, GJR95_28775, GJR95_37280, GJR95_37305.
(S)-3-Hydroxybutanoyl-CoA <=> Acetoacetyl-CoA. (S)-3-Hydroxybutanoyl-CoA + NAD+ <=> Acetoacetyl-CoA + NADH + H+ (R01975, EC 1.1.1.35). Catalysed by 3-hydroxyacyl-CoA dehydrogenase / enoyl-CoA hydratase / 3-hydroxybutyryl-CoA epimerase: GJR95_04205.
N-Acetylornithine <=> N-Acetyl-L-glutamate 5-semialdehyde. N-Acetylornithine + 2-Oxoglutarate <=> N-Acetyl-L-glutamate 5-semialdehyde + L-Glutamate (R02283, EC 2.6.1.11). Catalysed by acetylornithine/N-succinyldiaminopimelate aminotransferase: GJR95_32925.
Bilirubin beta-diglucuronide <=> D-Urobilinogen. Bilirubin beta-diglucuronide + 2 H2O + 3 Reduced acceptor <=> D-Urobilinogen + 2 D-Glucuronate + 3 Acceptor (R04979, EC 3.2.1.31). Catalysed by beta-glucuronidase: GJR95_09340, uidA (GJR95_37790).
Prunasin <=> Mandelonitrile. Prunasin + H2O <=> Mandelonitrile + D-Glucose (R02558, EC 3.2.1.21). Catalysed by beta-glucosidase: GJR95_35055, GJR95_37825, GJR95_37890; beta-glucosidase: GJR95_03590.
Long-chain acyl-CoA <=> Long-chain alcohol. Long-chain acyl-CoA + 2 NADPH + 2 H+ <=> Long-chain alcohol + 2 NADP+ + CoA (R10104, EC 1.2.1.84). Catalysed by alcohol-forming fatty acyl-CoA reductase: GJR95_24205.
Prunasin <=> Amygdalin. Prunasin + D-Glucose <=> Amygdalin + H2O (R02985, EC 3.2.1.21). Catalysed by beta-glucosidase: GJR95_35055, GJR95_37825, GJR95_37890; beta-glucosidase: GJR95_03590.
(S)-3-Hydroxybutanoyl-CoA <=> Crotonoyl-CoA. (S)-3-Hydroxybutanoyl-CoA <=> Crotonoyl-CoA + H2O (R03026, EC 4.2.1.17). Catalysed by 3-hydroxyacyl-CoA dehydrogenase / enoyl-CoA hydratase / 3-hydroxybutyryl-CoA epimerase: GJR95_04205.
(S)-2-Methylbutanoyl-CoA <=> 2-Methylbut-2-enoyl-CoA. (S)-2-Methylbutanoyl-CoA + Acceptor <=> 2-Methylbut-2-enoyl-CoA + Reduced acceptor (R03172, EC 1.3.8.1, 1.3.8.7). Catalysed by butyryl-CoA dehydrogenase: GJR95_21250; acyl-CoA dehydrogenase: GJR95_19660.
5-Phosphoribosylamine <=> 5'-Phosphoribosylglycinamide. ATP + 5-Phosphoribosylamine + Glycine <=> ADP + Orthophosphate + 5'-Phosphoribosylglycinamide (R04144, EC 6.3.4.13). Catalysed by phosphoribosylamine---glycine ligase: purD (GJR95_25225).
5'-Phosphoribosylglycinamide <=> 5'-Phosphoribosyl-N-formylglycinamide. 10-Formyltetrahydrofolate + 5'-Phosphoribosylglycinamide <=> Tetrahydrofolate + 5'-Phosphoribosyl-N-formylglycinamide (R04325, EC 2.1.2.2). Catalysed by phosphoribosylglycinamide formyltransferase 1: purN (GJR95_04090).
5'-Phosphoribosyl-N-formylglycinamide <=> 2-(Formamido)-N1-(5'-phosphoribosyl)acetamidine. ATP + 5'-Phosphoribosyl-N-formylglycinamide + L-Glutamine + H2O <=> ADP + Orthophosphate + 2-(Formamido)-N1-(5'-phosphoribosyl)acetamidine + L-Glutamate (R04463, EC 6.3.5.3). Catalysed by phosphoribosylformylglycinamidine synthase subunit PurS: purS (GJR95_20445); phosphoribosylformylglycinamidine synthase subunit PurQ / glutaminase: purQ; phosphoribosylformylglycinamidine synthase subunit PurL: purL (GJR95_34665).
2-(Formamido)-N1-(5'-phosphoribosyl)acetamidine <=> Aminoimidazole ribotide. ATP + 2-(Formamido)-N1-(5'-phosphoribosyl)acetamidine <=> ADP + Orthophosphate + Aminoimidazole ribotide (R04208, EC 6.3.3.1). Catalysed by phosphoribosylformylglycinamidine cyclo-ligase: GJR95_28225.
Aminoimidazole ribotide <=> 5-Carboxyamino-1-(5-phospho-D-ribosyl)imidazole. ATP + Aminoimidazole ribotide + HCO3- <=> ADP + Orthophosphate + 5-Carboxyamino-1-(5-phospho-D-ribosyl)imidazole (R07404, EC 6.3.4.18). Catalysed by 5-(carboxyamino)imidazole ribonucleotide synthase: GJR95_15785.
5-Carboxyamino-1-(5-phospho-D-ribosyl)imidazole <=> 1-(5-Phospho-D-ribosyl)-5-amino-4-imidazolecarboxylate (R07405, EC 5.4.99.18). Catalysed by 5-(carboxyamino)imidazole ribonucleotide mutase: purE (GJR95_28245).
1-(5-Phospho-D-ribosyl)-5-amino-4-imidazolecarboxylate <=> 1-(5'-Phosphoribosyl)-5-amino-4-(N-succinocarboxamide)-imidazole. ATP + 1-(5-Phospho-D-ribosyl)-5-amino-4-imidazolecarboxylate + L-Aspartate <=> ADP + Orthophosphate + 1-(5'-Phosphoribosyl)-5-amino-4-(N-succinocarboxamide)-imidazole (R04591, EC 6.3.2.6). Catalysed by phosphoribosylaminoimidazole-succinocarboxamide synthase: GJR95_33545.
1-(5'-Phosphoribosyl)-5-amino-4-(N-succinocarboxamide)-imidazole <=> 1-(5'-Phosphoribosyl)-5-amino-4-imidazolecarboxamide. 1-(5'-Phosphoribosyl)-5-amino-4-(N-succinocarboxamide)-imidazole <=> Fumarate + 1-(5'-Phosphoribosyl)-5-amino-4-imidazolecarboxamide (R04559, EC 4.3.2.2). Catalysed by adenylosuccinate lyase: purB (GJR95_25270).
1-(5'-Phosphoribosyl)-5-amino-4-imidazolecarboxamide <=> 1-(5'-Phosphoribosyl)-5-formamido-4-imidazolecarboxamide. 10-Formyltetrahydrofolate + 1-(5'-Phosphoribosyl)-5-amino-4-imidazolecarboxamide <=> Tetrahydrofolate + 1-(5'-Phosphoribosyl)-5-formamido-4-imidazolecarboxamide (R04560, EC 2.1.2.3). Catalysed by phosphoribosylaminoimidazolecarboxamide formyltransferase / IMP cyclohydrolase: purH.
(2S,3S)-3-Hydroxy-2-methylbutanoyl-CoA <=> 2-Methylacetoacetyl-CoA. (2S,3S)-3-Hydroxy-2-methylbutanoyl-CoA + NAD+ <=> 2-Methylacetoacetyl-CoA + NADH + H+ (R04203, EC 1.1.1.35). Catalysed by 3-hydroxyacyl-CoA dehydrogenase / enoyl-CoA hydratase / 3-hydroxybutyryl-CoA epimerase: GJR95_04205.
(2S,3S)-3-Hydroxy-2-methylbutanoyl-CoA <=> 2-Methylbut-2-enoyl-CoA. (2S,3S)-3-Hydroxy-2-methylbutanoyl-CoA <=> 2-Methylbut-2-enoyl-CoA + H2O (R04204, EC 4.2.1.17). Catalysed by 3-hydroxyacyl-CoA dehydrogenase / enoyl-CoA hydratase / 3-hydroxybutyryl-CoA epimerase: GJR95_04205.
2-Octaprenyl-6-methoxy-1,4-benzoquinone <=> 2-Octaprenyl-3-methyl-6-methoxy-1,4-benzoquinone. 2-Octaprenyl-6-methoxy-1,4-benzoquinone + S-Adenosyl-L-methionine <=> 2-Octaprenyl-3-methyl-6-methoxy-1,4-benzoquinone + S-Adenosyl-L-homocysteine (R04990). Catalysed by demethylmenaquinone methyltransferase / 2-methoxy-6-polyprenyl-1,4-benzoquinol methylase: ubiE.
2-Octaprenyl-3-methyl-5-hydroxy-6-methoxy-1,4-benzoquinone <=> Ubiquinone-8. 2-Octaprenyl-3-methyl-5-hydroxy-6-methoxy-1,4-benzoquinone + S-Adenosyl-L-methionine <=> Ubiquinone-8 + S-Adenosyl-L-homocysteine (R05614, EC 2.1.1.64). Catalysed by 2-polyprenyl-6-hydroxyphenyl methylase / 3-demethylubiquinone-9 3-methyltransferase: ubiG.
Lathosterol <=> 7-Dehydrocholesterol. Lathosterol + 2 Ferrocytochrome b5 + Oxygen + 2 H+ <=> 7-Dehydrocholesterol + 2 Ferricytochrome b5 + 2 H2O (R07215, EC 1.14.19.20). Catalysed by Delta7-sterol 5-desaturase: GJR95_20500.
UDP-glucose <=> D-Glucose 1-phosphate. UTP + D-Glucose 1-phosphate <=> Diphosphate + UDP-glucose (R00289, EC 2.7.7.9). Catalysed by UTP--glucose-1-phosphate uridylyltransferase: galU (GJR95_39735).
UDP-glucose <=> Amylose. UDP-glucose + Amylose <=> UDP + Amylose (R00292, EC 2.4.1.11). Catalysed by glycogen synthase: GJR95_27845.
D-Fructose <=> D-Fructose 6-phosphate. ATP + D-Fructose <=> ADP + D-Fructose 6-phosphate (R00760, EC 2.7.1.4). Catalysed by fructokinase: GJR95_07020, GJR95_07940, GJR95_34745.
Sucrose <=> D-Fructose. Sucrose + H2O <=> D-Fructose + D-Glucose (R00801, EC 3.2.1.20). Catalysed by alpha-glucosidase: GJR95_00165, GJR95_00225, GJR95_05995, GJR95_16385.
UDP-glucose <=> alpha,alpha'-Trehalose 6-phosphate. UDP-glucose + alpha-D-Glucose 6-phosphate <=> UDP + alpha,alpha'-Trehalose 6-phosphate (R02737, EC 2.4.1.15). Catalysed by trehalose 6-phosphate synthase/phosphatase: GJR95_34440.
alpha,alpha'-Trehalose 6-phosphate <=> alpha,alpha-Trehalose. alpha,alpha'-Trehalose 6-phosphate + H2O <=> alpha,alpha-Trehalose + Orthophosphate (R02778, EC 3.1.3.12). Catalysed by trehalose 6-phosphate synthase/phosphatase: GJR95_34440.
Prephytoene diphosphate <=> all-trans-Phytoene + Diphosphate (R07270, EC 2.5.1.32). Catalysed by 15-cis-phytoene synthase: GJR95_25250.
Episterol + 2 Ferrocytochrome b5 + Oxygen + 2 H+ <=> 5,7,24(28)-Ergostatrienol + 2 Ferricytochrome b5 + 2 H2O (R07505). Catalysed by Delta7-sterol 5-desaturase: GJR95_20500.
Enzyme N6-(dihydrolipoyl)lysine + NAD+ <=> Enzyme N6-(lipoyl)lysine + NADH + H+ (R07618, EC 1.8.1.4). Catalysed by dihydrolipoyl dehydrogenase: lpdA.

[Other genes on the map]
plsX (GJR95_27670): phosphate acyltransferase PlsX [K03621; EC 2.3.1.274]
GJR95_15940: acyltransferase [K12251; EC 3.5.1.53]
GJR95_28080: RNA-binding protein [K21162]

[Modules complete in this genome]
Lysine biosynthesis, DAP aminotransferase pathway, aspartate => lysine (M00527)
Valine/isoleucine biosynthesis, pyruvate => valine / 2-oxobutanoate => isoleucine (M00019)
Cysteine biosynthesis, serine => cysteine (M00021)
Tryptophan biosynthesis, chorismate => tryptophan (M00023)
C10-C20 isoprenoid biosynthesis, bacteria (M00364)
Histidine biosynthesis, PRPP => histidine (M00026)
Pantothenate biosynthesis, valine/L-aspartate => pantothenate (M00119)
Threonine biosynthesis, aspartate => homoserine => threonine (M00018)
Heme biosynthesis, plants and bacteria, glutamate => heme (M00121)
C5 isoprenoid biosynthesis, non-mevalonate pathway (M00096)
Lycopene biosynthesis, geranylgeranyl-PP => lycopene (M00097)
Leucine biosynthesis, 2-oxoisovalerate => 2-oxoisocaproate (M00432)
dTDP-L-Rha biosynthesis, Glc-1P => dTDP-L-Rha (M00793)
Zeaxanthin biosynthesis, lycopene => beta-carotene => zeaxanthin (M01045)

[Related pathways]
Glycolysis / Gluconeogenesis; Citrate cycle (TCA cycle); Pentose phosphate pathway; Ascorbate and aldarate metabolism; Steroid biosynthesis; Ubiquinone and other terpenoid-quinone biosynthesis; Arginine biosynthesis; Purine metabolism; Alanine, aspartate and glutamate metabolism; Glycine, serine and threonine metabolism; Monobactam biosynthesis; Cysteine and methionine metabolism; Valine, leucine and isoleucine degradation; Valine, leucine and isoleucine biosynthesis; Lysine biosynthesis; Penicillin and cephalosporin biosynthesis; Carbapenem biosynthesis; Histidine metabolism; Tryptophan metabolism; Phenylalanine, tyrosine and tryptophan biosynthesis; Novobiocin biosynthesis; Phenazine biosynthesis; Phosphonate and phosphinate metabolism; Cyanoamino acid metabolism; Starch and sucrose metabolism; Streptomycin biosynthesis; Polyketide sugar unit biosynthesis; Acarbose and validamycin biosynthesis; Glycerophospholipid metabolism; alpha-Linolenic acid metabolism; Glyoxylate and dicarboxylate metabolism; Butanoate metabolism; Riboflavin metabolism; Pantothenate and CoA biosynthesis; Porphyrin metabolism; Terpenoid backbone biosynthesis; Carotenoid biosynthesis; Biosynthesis of various plant secondary metabolites; Biosynthesis of vancomycin group antibiotics
